One subsystem of Gut microbiome atlas model msp_0065, a genome-scale metabolic model of [Ruminococcus] sp. CAG:17 / Blautia sp. 2789STDY5608880 (metagenomic species pangenome msp_0065): 8 reactions.
The model file names no subsystems; reactions are grouped by the subsystem or pathway that their identifiers have in BiGG, VMH, KEGG or MetaCyc, so a group may be only a fragment of its pathway.

- 2-Oxoglutarate + L-Tyrosine <=> L-Glutamate + p-hydroxyphenylpyruvate in the cytosol. L-Tyrosine:2-oxoglutarate aminotransferase (EC 2.6.1.1, 2.6.1.1, 2.6.1.9, 2.6.1.5, 2.6.1.57, 2.6.1.9), no gene assigned.
- O2 + p-hydroxyphenylpyruvate => CO2 + Homogentisate in the cytosol. 4-Hydroxyphenylpyruvate:oxygen oxidoreductase (EC 1.13.11.27), no gene assigned.
- H+ + 3-Octaprenyl-4-hydroxybenzoate => CO2 + 2-Octaprenylphenol in the cytosol. Octaprenyl-hydroxybenzoate decarboxylase (EC 4.1.1.-), no gene assigned.
- S-Adenosyl-L-methionine + 2-Octaprenyl-6-methoxy-1,4-benzoquinone => S-Adenosyl-homocysteine + H+ + 2-Octaprenyl-3-methyl-6-methoxy-1,4-benzoquinone in the cytosol. rxn03397 (EC 2.1.1.-), no gene assigned.
- S-Adenosyl-L-methionine + Demethylphylloquinone => S-Adenosyl-homocysteine + H+ + Vitamin K1 in the cytosol. rxn04674 (EC 2.1.1.-), no gene assigned.
- S-Adenosyl-L-methionine + H+ + 2dmmq7 => S-Adenosyl-homocysteine + mql7 in the cytosol. s-adenosylmethione:2-demethylmenaquinol methyltransferase (EC 2.1.1.-), no gene assigned.
- CO2 + 2-Polyprenylphenol <=> H+ + 4-Hydroxy-3-polyprenylbenzoate in the cytosol. rxn11642 (EC 4.1.1.-), no gene assigned.
- 2-Oxoglutarate + H+ + Isochorismate => CO2 + 2-Succinyl-5-enolpyruvyl-6-hydroxy-3-cyclohexene-1-carboxylate in the cytosol. 2-succinyl-5-enolpyruvyl-6-hydroxy-3-cyclohexene-1-carboxylate (EC 2.2.1.9), no gene assigned.

Subsystem: Ubiquinone and other terpenoid-quinone biosynthesis